Pathway: Valine, leucine and isoleucine degradation - Escherichia sp. F1
KEGG pathway esf00280
Organism: Escherichia sp. F1 (Prokaryotes > Bacteria > Enterobacteria > Escherichia)
Derived from the reference map by orthology, which does not show that the pathway is active here.
Only part of this genome's gene assignments is listed here.
Class: Metabolism > Amino acid metabolism

Reactions
L-Leucine <=> 4-Methyl-2-oxopentanoate. L-Leucine + 2-Oxoglutarate <=> 4-Methyl-2-oxopentanoate + L-Glutamate (R01090, EC 2.6.1.42). Catalysed by branched-chain amino acid aminotransferase: ilvE (ACK8NJ_23445).
Enzyme N6-(dihydrolipoyl)lysine => Enzyme N6-(lipoyl)lysine. Enzyme N6-(dihydrolipoyl)lysine + NAD+ <=> Enzyme N6-(lipoyl)lysine + NADH + H+ (R07618, EC 1.8.1.4). Catalysed by dihydrolipoyl dehydrogenase: lpdA (ACK8NJ_19275).
(R)-Methylmalonyl-CoA <=> Succinyl-CoA (R00833, EC 5.4.99.2). Catalysed by methylmalonyl-CoA mutase: scpA (ACK8NJ_04325).
2-Methylbut-2-enoyl-CoA => (2S,3S)-3-Hydroxy-2-methylbutanoyl-CoA. (2S,3S)-3-Hydroxy-2-methylbutanoyl-CoA <=> 2-Methylbut-2-enoyl-CoA + H2O (R04204, EC 4.2.1.17). Catalysed by 3-hydroxyacyl-CoA dehydrogenase / enoyl-CoA hydratase / 3-hydroxybutyryl-CoA epimerase: fadJ (ACK8NJ_07065); 3-hydroxyacyl-CoA dehydrogenase / enoyl-CoA hydratase / 3-hydroxybutyryl-CoA epimerase / enoyl-CoA isomerase: fadB (ACK8NJ_23065).
(2S,3S)-3-Hydroxy-2-methylbutanoyl-CoA <=> 2-Methylacetoacetyl-CoA. (2S,3S)-3-Hydroxy-2-methylbutanoyl-CoA + NAD+ <=> 2-Methylacetoacetyl-CoA + NADH + H+ (R04203, EC 1.1.1.35). Catalysed by 3-hydroxyacyl-CoA dehydrogenase / enoyl-CoA hydratase / 3-hydroxybutyryl-CoA epimerase: fadJ; 3-hydroxyacyl-CoA dehydrogenase / enoyl-CoA hydratase / 3-hydroxybutyryl-CoA epimerase / enoyl-CoA isomerase: fadB.
2-Methylacetoacetyl-CoA => Propanoyl-CoA + Acetyl-CoA. Propanoyl-CoA + Acetyl-CoA <=> CoA + 2-Methylacetoacetyl-CoA (R00927, EC 2.3.1.16). Catalysed by acetyl-CoA acyltransferase: fadI (ACK8NJ_07060), fadA (ACK8NJ_23070).
Acetyl-CoA <=> Acetoacetyl-CoA. 2 Acetyl-CoA <=> CoA + Acetoacetyl-CoA (R00238, EC 2.3.1.16). Catalysed by acetyl-CoA acyltransferase: fadI, fadA.
2-Methylprop-2-enoyl-CoA => (S)-3-Hydroxyisobutyryl-CoA. 2-Methylprop-2-enoyl-CoA + H2O <=> (S)-3-Hydroxyisobutyryl-CoA (R04224, EC 4.2.1.17). Catalysed by 3-hydroxyacyl-CoA dehydrogenase / enoyl-CoA hydratase / 3-hydroxybutyryl-CoA epimerase: fadJ; 3-hydroxyacyl-CoA dehydrogenase / enoyl-CoA hydratase / 3-hydroxybutyryl-CoA epimerase / enoyl-CoA isomerase: fadB.
3-Methylcrotonyl-CoA <=> 3-Hydroxyisovaleryl-CoA. 3-Hydroxyisovaleryl-CoA <=> 3-Methylcrotonyl-CoA + H2O (R04137, EC 4.2.1.17). Catalysed by 3-hydroxyacyl-CoA dehydrogenase / enoyl-CoA hydratase / 3-hydroxybutyryl-CoA epimerase: fadJ; 3-hydroxyacyl-CoA dehydrogenase / enoyl-CoA hydratase / 3-hydroxybutyryl-CoA epimerase / enoyl-CoA isomerase: fadB.
L-Valine <=> 3-Methyl-2-oxobutanoic acid. L-Valine + 2-Oxoglutarate <=> 3-Methyl-2-oxobutanoic acid + L-Glutamate (R01214, EC 2.6.1.42). Catalysed by branched-chain amino acid aminotransferase: ilvE.
L-Isoleucine <=> (S)-3-Methyl-2-oxopentanoic acid. L-Isoleucine + 2-Oxoglutarate <=> (S)-3-Methyl-2-oxopentanoic acid + L-Glutamate (R02199, EC 2.6.1.42). Catalysed by branched-chain amino acid aminotransferase: ilvE.
L-3-Aminoisobutanoate <=> (S)-Methylmalonate semialdehyde. L-3-Aminoisobutanoate + 2-Oxoglutarate <=> (S)-Methylmalonate semialdehyde + L-Glutamate (R04188, EC 2.6.1.22). Catalysed by 4-aminobutyrate aminotransferase / (S)-3-amino-2-methylpropionate transaminase / 5-aminovalerate transaminase: gabT (ACK8NJ_05655).
